Burkholderia_xenovorans_LB400_SEED_model (yw595/SEED): Glycerol and Glycerol-3-phosphate Uptake and Utilization
Organism: Paraburkholderia xenovorans LB400
6 reactions and 5 genes.

1. ATP:glycerol 3-phosphotransferase (rxn00615), EC 2.7.1.30
   ATP + Glycerol ⇌ ADP + Glycerol-3-phosphate  (cytosol)
   Genes: peg.5233

2. sn-Glycero-3-phosphoethanolamine glycerophosphohydrolase (rxn01073), EC 3.1.4.46
   H2O + Glycerophosphoethanolamine ⇌ Glycerol-3-phosphate + Aminoethanol  (cytosol)
   Genes: (peg.7205) or (peg.758)

3. sn-Glycerol-3-phosphate:NAD+ 2-oxidoreductase (rxn00611), EC 1.1.1.8
   NAD + Glycerol-3-phosphate ⇌ NADH + H+ + Glycerone-phosphate  (cytosol)
   Genes: peg.7233

4. sn-Glycerol-3-phosphate:(acceptor) 2-oxidoreductase (rxn00616), EC 1.1.99.5
   FAD + Glycerol-3-phosphate ⇌ Glycerone-phosphate + FADH2  (cytosol)
   Genes: peg.5232

5. sn-Glycerol-3-phosphate:NADP+ 2-oxidoreductase (rxn00612), EC 1.1.1.94
   NADP + Glycerol-3-phosphate ⇌ NADPH + H+ + Glycerone-phosphate  (cytosol)
   Genes: peg.7233

6. sn-Glycero-3-phosphocholine glycerophosphohydrolase (rxn00758), EC 3.1.4.46
   H2O + Glycerophosphocholine ⇌ Glycerol-3-phosphate + Choline  (cytosol)
   Genes: (peg.7205) or (peg.758)